Cysteine Metabolism in Limosilactobacillus reuteri
Subsystem of Lreu_draft_3_refined_part01 (Lactobacillus_reuteri_MM41A_GEM), a genome-scale metabolic model of Limosilactobacillus reuteri. It holds 4 reactions and 8 genes.
The model file names no subsystems; reactions are grouped by the subsystem or pathway that their identifiers have in BiGG, VMH, KEGG or MetaCyc, so a group may be only a fragment of its pathway.

1. L-cysteine sulfinic acid desulfurase, EC 4.1.1.12, 4.4.1.1
   3-Sulfino-L-alanine + 2 H+ -> L-Alanine + Sulfur dioxide  (cytosol)
   Genes: b2810_missing or MBLCLPDI_00979

2. sulfite reductase (Flavodoxin), EC 1.8.1.2
   5 H+ + 3 Nicotinamide adenine dinucleotide phosphate - reduced + Sulfite -> 3 H2O + Hydrogen sulfide + 3 Nicotinamide adenine dinucleotide phosphate  (cytosol)
   Genes: MBLCLPDI_01031

3. Cysteine synthase, EC 2.5.1.47, 2.5.1.65
   O-Acetyl-L-serine + Hydrogen sulfide -> Acetate + L-Cysteine + H+  (cytosol)
   Genes: MBLCLPDI_01948 or LLMG_RS08910_missing or b2421_missing or MBLCLPDI_01948 or MBLCLPDI_01711 or MBLCLPDI_01948

4. Cysteine Desulfhydrase, EC 4.4.1.1, 4.4.1.28, 4.4.1.8
   L-Cysteine + H2O -> Hydrogen sulfide + Ammonium + Pyruvate  (cytosol)
   Genes: MBLCLPDI_00320